One subsystem of MAG4 (Sahak212/metabolic_models), a genome-scale metabolic model of an organism or community that the file does not name: 5 reactions and 3 genes.

1. N-Acetyl-D-glucosamine-6-phosphate amidohydrolase, EC 3.5.1.25, 3.5.1.80
   H2O + N-Acetyl-D-glucosamine 6-phosphate → Acetate + D-Glucosamine phosphate  (cytosol)
   Genes: contig_2_638789_637803

2. N-Acetyl-D-galactosamine 6-phosphate amidohydrolase, EC 3.5.1.25, 3.5.1.80
   H2O + N-Acetyl-D-galactosamine 6-phosphate ⇌ Acetate + D-Galactosamine 6-phosphate  (cytosol)
   Genes: contig_2_638789_637803

3. D-glucosamine-6-phosphate aminohydrolase (ketol isomerizing), EC 3.5.99.6, 5.3.1.10
   H2O + D-Glucosamine phosphate → NH3 + D-fructose-6-phosphate  (cytosol)
   Genes: contig_4_285839_285051

4. D-glucosamine-6-phosphate aminohydrolase (ketol isomerizing), EC 3.5.99.6, 5.3.1.10
   H2O + D-Glucosamine phosphate → NH3 + 6-O-phosphonato-beta-D-fructofuranose  (cytosol)
   Genes: contig_4_285839_285051

5. N-Acetyl-D-glucosamine 1-phosphate 1,6-phosphomutase, EC 5.4.2.3, 2.7.5.2
   N-Acetyl-D-glucosamine 6-phosphate ⇌ N-Acetyl-D-glucosamine1-phosphate  (cytosol)
   Genes: contig_4_1410572_1409502

Subsystem: chitin derivatives degradation